Cardiolipin Biosynthesis CL(a-13:0/i-24:0/i-15:0/18:2(9Z,11Z))[rac] (SMP0493977)

Organism: Homo sapiens
Category: Metabolite Pathway / Metabolic

Reactions among these elements
1. Dihydroxyacetone phosphate + NADH => Glycerol 3-phosphate + NAD; enzyme: Glycerol-3-phosphate dehydrogenase [NAD(+)], cytoplasmic (GPD1)
2. Anteisotridecanoyl-CoA + Glycerol 3-phosphate => Coenzyme A + LysoPA(a-13:0/0:0); enzyme: Glycerol-3-phosphate acyltransferase (GPAM)
3. LysoPA(a-13:0/0:0) + Isotetracosanoyl-CoA => PA(a-13:0/i-24:0) + Coenzyme A; enzyme: 1-Acyl-sn-glycerol-3-phosphate acyltransferase epsilon (AGPAT5)
4. Cytidine triphosphate + PA(a-13:0/i-24:0) => Pyrophosphate + CDP-DG(a-13:0/i-24:0); enzyme: Phosphatidate cytidylyltransferase 2 (CDS2)
5. CDP-DG(a-13:0/i-24:0) + Glycerol 3-phosphate => PGP(a-13:0/i-24:0) + Cytidine monophosphate; enzyme: CDP-diacylglycerol--glycerol-3-phosphate 3-phosphatidyltransferase, mitochondrial (PGS1)

Proteins
Glycerol-3-phosphate dehydrogenase [NAD(+)], cytoplasmic (GPD1, P21695); 1-Acyl-sn-glycerol-3-phosphate acyltransferase epsilon (AGPAT5, Q9NUQ2); Phosphatidate cytidylyltransferase 2 (CDS2, O95674); CDP-diacylglycerol--glycerol-3-phosphate 3-phosphatidyltransferase, mitochondrial (PGS1, Q32NB8); Phosphatidylglycerophosphatase and protein-tyrosine phosphatase 1 (PTPMT1, Q8WUK0); Cardiolipin synthase (CRLS1, Q9UJA2); Glycerol-3-phosphate acyltransferase

Genes in the diagram
GPAM

Metabolites
Anteisotridecanoyl-CoA; CDP-DG(a-13:0/i-24:0); CDP-DG(i-15:0/18:2(9Z,11Z)); Coenzyme A; Cytidine monophosphate; Cytidine triphosphate; Dihydroxyacetone phosphate; Glycerol 3-phosphate; Hydrogen Ion; Isotetracosanoyl-CoA; LysoPA(a-13:0/0:0); NAD; NADH; PA(a-13:0/i-24:0); PG(16:0/16:0); PGP(a-13:0/i-24:0); Phosphate; Pyrophosphate; Water

Summary
Cardiolipin (CL) is an important component of the inner mitochondrial membrane where it constitutes about 20% of the total lipid composition. It is essential for the optimal function of numerous enzymes that are involved in mitochondrial energy metabolism (Wikipedia). Cardiolipin biosynthesis occurs mainly in the mitochondria, but there also exists an alternative synthesis route for CDP-diacylglycerol that takes place in the endoplasmic reticulum. This second route may supplement this pathway. All membrane-localized enzymes are coloured dark green in the image. First, dihydroxyacetone phosphate (or glycerone phosphate) from glycolysis is used by the cytosolic enzyme glycerol-3-phosphate dehydrogenase [NAD(+)] to synthesize sn-glycerol 3-phosphate. Second, the mitochondrial outer membrane enzyme glycerol-3-phosphate acyltransferase esterifies an acyl-group to the sn-1 position of sn-glycerol 3-phosphate to form 1-acyl-sn-glycerol 3-phosphate (lysophosphatidic acid or LPA). Third, the enzyme 1-acyl-sn-glycerol-3-phosphate acyltransferase converts LPA into phosphatidic acid (PA or 1,2-diacyl-sn-glycerol 3-phosphate) by esterifying an acyl-group to the sn-2 position of the glycerol backbone. PA is then transferred to the inner mitochondrial membrane to continue cardiolipin synthesis. Fourth, magnesium-dependent phosphatidate cytidylyltransferase catalyzes the conversion of PA into CDP-diacylglycerol. Fifth, CDP-diacylglycerol--glycerol-3-phosphate 3-phosphatidyltransferase synthesizes phosphatidylglycerophosphate (PGP). Sixth, phosphatidylglycerophosphatase and protein-tyrosine phosphatase dephosphorylates PGP to form phosphatidylglycerol (PG). Last, cardiolipin synthase catalyzes the synthesis of cardiolipin by transferring a phosphatidyl group from a second CDP-diacylglycerol to PG. It requires a divalent metal cation cofactor.

References
PMID 16678169, PMID 21173190, PMID 22409430, PMID 16460752, PMID 18238778, PMID 24549054, PMID 7772607, PMID 14702039, PMID 17974005